Membrane Lipid Metabolism in Bdellovibrio bacteriovorus HD100
Subsystem of EMBL GEMs Bdellovibrio bacteriovorus HD100, a genome-scale metabolic model of Bdellovibrio bacteriovorus HD100. It holds 56 reactions and 20 genes.
The model file names no subsystems; reactions are grouped by the subsystem or pathway that their identifiers have in BiGG, VMH, KEGG or MetaCyc, so a group may be only a fragment of its pathway.

reaction | equation | compartment | EC | gene rule | PMID
Acyl-CoA dehydrogenase (butanoyl-CoA) | Butanoyl-CoA + FAD ⇌ Crotonoyl-CoA + FADH2 | cytosol | 1.3.99.3 | BD_RS09940 [WP_011164612_1] or BD_RS13395 [WP_011165305_1] | -
3-hydroxyacyl-CoA dehydratase (3-hydroxybutanoyl-CoA) | (S)-3-Hydroxybutanoyl-CoA ⇌ Crotonoyl-CoA + H2O | cytosol | 4.2.1.55 | BD_RS08370 [WP_011164296_1] or BD_RS08430 [WP_011164309_1] or BD_RS12305 [WP_011165085_1] | -
Acyl-CoA dehydrogenase (hexanoyl-CoA) | FAD + Hexanoyl-CoA (n-C6:0CoA) ⇌ FADH2 + Trans-Hex-2-enoyl-CoA | cytosol | 1.3.99.3 | BD_RS09940 [WP_011164612_1] or BD_RS13395 [WP_011165305_1] | -
3-hydroxyacyl-CoA dehydratase (3-hydroxyhexanoyl-CoA) | (S)-3-Hydroxyhexanoyl-CoA ⇌ H2O + Trans-Hex-2-enoyl-CoA | cytosol | 4.2.1.74 | BD_RS08370 [WP_011164296_1] or BD_RS08430 [WP_011164309_1] or BD_RS12305 [WP_011165085_1] | -
Acyl-CoA dehydrogenase (octanoyl-CoA) | FAD + Octanoyl-CoA (n-C8:0CoA) ⇌ FADH2 + Trans-Oct-2-enoyl-CoA | cytosol | 1.3.99.3 | BD_RS09940 [WP_011164612_1] or BD_RS13395 [WP_011165305_1] | -
3-hydroxyacyl-CoA dehydratase (3-hydroxyoctanoyl-CoA) | (S)-3-Hydroxyoctanoyl-CoA ⇌ H2O + Trans-Oct-2-enoyl-CoA | cytosol | 4.2.1.74 | BD_RS08370 [WP_011164296_1] or BD_RS08430 [WP_011164309_1] or BD_RS12305 [WP_011165085_1] | -
Acyl-CoA dehydrogenase (dodecanoyl-CoA) | Dodecanoyl-CoA (n-C12:0CoA) + FAD → Trans-Dodec-2-enoyl-CoA + FADH2 | cytosol | 1.3.99.3 | BD_RS09940 [WP_011164612_1] or BD_RS13395 [WP_011165305_1] | -
3-hydroxyacyl-CoA dehydratase (3-hydroxydodecanoyl-CoA) | (S)-3-Hydroxydodecanoyl-CoA ⇌ Trans-Dodec-2-enoyl-CoA + H2O | cytosol | 4.2.1.74 | BD_RS08370 [WP_011164296_1] or BD_RS08430 [WP_011164309_1] or BD_RS12305 [WP_011165085_1] | -
Acyl-CoA dehydrogenase (tetradecanoyl-CoA) | FAD + Tetradecanoyl-CoA (n-C14:0CoA) ⇌ FADH2 + Trans-Tetradec-2-enoyl-CoA | cytosol | 1.3.99.3 | BD_RS09940 [WP_011164612_1] or BD_RS13395 [WP_011165305_1] | -
3-cis-2-trans-enoyl-CoA isomerase | Tetradecenoyl-CoA (n-C14:1CoA) ⇌ Trans-Tetradec-2-enoyl-CoA | cytosol | 5.3.3.8 | BD_RS04300 [WP_011163475_1] or BD_RS08370 [WP_011164296_1] or BD_RS08430 [WP_011164309_1] or BD_RS12305 [WP_011165085_1] | -
3-hydroxyacyl-CoA dehydratase (3-hydroxytetradecanoyl-CoA) | (S)-3-Hydroxytetradecanoyl-CoA ⇌ H2O + Trans-Tetradec-2-enoyl-CoA | cytosol | 4.2.1.74 | BD_RS08370 [WP_011164296_1] or BD_RS08430 [WP_011164309_1] or BD_RS12305 [WP_011165085_1] | -
Acyl-CoA dehydrogenase (octadecanoyl-CoA) | FAD + Stearoyl-CoA (n-C18:0CoA) ⇌ FADH2 + Trans-Octadec-2-enoyl-CoA | cytosol | - | BD_RS09940 [WP_011164612_1] or BD_RS13395 [WP_011165305_1] | -
3-cis-2-trans-enoyl-CoA isomerase | Octadecenoyl-CoA (n-C18:1CoA) ⇌ Trans-Octadec-2-enoyl-CoA | cytosol | 5.3.3.8 | BD_RS04300 [WP_011163475_1] or BD_RS08370 [WP_011164296_1] or BD_RS08430 [WP_011164309_1] or BD_RS12305 [WP_011165085_1] | -
3-hydroxyacyl-CoA dehydratase (3-hydroxyoctadecanoyl-CoA) | (S)-3-Hydroxyoctadecanoyl-CoA ⇌ H2O + Trans-Octadec-2-enoyl-CoA | cytosol | 4.2.1.134 | BD_RS08370 [WP_011164296_1] or BD_RS08430 [WP_011164309_1] or BD_RS12305 [WP_011165085_1] | -
3-cis-2-trans-enoyl-CoA isomerase | Hexadecenoyl-CoA (n-C16:1CoA) ⇌ Trans-Hexadec-2-enoyl-CoA | cytosol | 5.3.3.8 | BD_RS04300 [WP_011163475_1] or BD_RS08370 [WP_011164296_1] or BD_RS08430 [WP_011164309_1] or BD_RS12305 [WP_011165085_1] | -
Acyl-CoA dehydrogenase (hexadecanoyl-CoA) | FAD + Palmitoyl-CoA (n-C16:0CoA) ⇌ FADH2 + Trans-Hexadec-2-enoyl-CoA | cytosol | 1.3.99.3 | BD_RS09940 [WP_011164612_1] or BD_RS13395 [WP_011165305_1] | -
3-hydroxyacyl-CoA dehydratase (3-hydroxyhexadecanoyl-CoA) | (S)-3-Hydroxyhexadecanoyl-CoA ⇌ H2O + Trans-Hexadec-2-enoyl-CoA | cytosol | 4.2.1.74 | BD_RS08370 [WP_011164296_1] or BD_RS08430 [WP_011164309_1] or BD_RS12305 [WP_011165085_1] | -
Phosphatidic acid synthase (Ecoli) | Glycerol 3-phosphate + 0.14 Cis-hexadec-9-enoyl-[acyl-carrier protein] (n-C16:1) + 0.04 Myristoyl-ACP (n-C14:0ACP) + Cis-octadec-11-enoyl-[acyl-carrier protein] (n-C18:1) + 0.72 Palmitoyl-ACP (n-C16:0ACP) + 0.1 Cis-tetradec-7-enoyl-[acyl-carrier protein] (n-C14:1) → 2 Acyl carrier protein + 0.02 Phosphatidate (E.coli) | cytosol | - | - | -
Acetyl-CoA ACP transacylase | Acyl carrier protein + Acetyl-CoA ⇌ Acetyl-ACP + CoA | cytosol | 2.3.1.86 | BD_RS01295 [WP_011162878_1] or fabF [WP_011164460_1] or BD_RS09180 [WP_011164464_1] or (acpP [WP_011164461_1] and BD_RS09180 [WP_011164464_1]) | -
Beta-ketoacyl-ACP synthase | Acetyl-ACP + H+ + Malonyl-[acyl-carrier protein] → Acyl carrier protein + Acetoacetyl-ACP + CO2 | cytosol | 2.3.1.86 | BD_RS01295 [WP_011162878_1] or fabF [WP_011164460_1] or BD_RS09180 [WP_011164464_1] | -
Malonyl-CoA-ACP transacylase | Acyl carrier protein + Malonyl-CoA ⇌ CoA + Malonyl-[acyl-carrier protein] | cytosol | 2.3.1.86 | fabD [WP_011164463_1] | -
Beta-ketoacyl-ACP synthase (2) | Acetyl-CoA + H+ + Malonyl-[acyl-carrier protein] → Acetoacetyl-ACP + CO2 + CoA | cytosol | 2.3.1.180 | BD_RS01295 [WP_011162878_1] or fabF [WP_011164460_1] or BD_RS09180 [WP_011164464_1] | -
3-hydroxy-myristoyl-ACP synthesis | Dodecanoyl-ACP (n-C12:0ACP) + 2 H+ + Malonyl-[acyl-carrier protein] + NADPH → (R)-3-Hydroxytetradecanoyl-[acyl-carrier protein] + Acyl carrier protein + CO2 + NADP+ | cytosol | - | fabF [WP_011164460_1] and fabG [WP_041583536_1] | -
Malonyl-ACP decarboxylase | H+ + Malonyl-[acyl-carrier protein] → Acetyl-ACP + CO2 | cytosol | 4.1.1.87 | BD_RS01295 [WP_011162878_1] or fabF [WP_011164460_1] or BD_RS09180 [WP_011164464_1] | -
CDP-Diacylglycerol synthetase (Ecoli) | CTP + H+ + 0.02 Phosphatidate (E.coli) ⇌ Diphosphate + 0.02 CDPdiacylglycerol (E coli) | cytosol | - | - | -
CDP-Diacylglycerol pyrophostatase (Ecoli) | H2O + 0.02 CDPdiacylglycerol (E coli) → CMP + 2 H+ + 0.02 Phosphatidate (E.coli) | cytosol | - | BD_RS02370 [WP_011163097_1] | -
Phosphatidylglycerol synthase (Ecoli) | Glycerol 3-phosphate + 0.02 CDPdiacylglycerol (E coli) ⇌ CMP + H+ + 0.02 Phosphatidylglycerophosphate (Ecoli) | cytosol | - | - | -
Phosphatidylglycerol phosphate phosphatase (Ecoli) | H2O + 0.02 Phosphatidylglycerophosphate (Ecoli) → Phosphate + 0.02 Phosphatidylglycerol (Ecoli) | cytosol | 3.1.3.27 | BD_RS02340 [WP_011163090_1] | -
Acetyl-CoA C-acetyltransferase | 2 Acetyl-CoA ⇌ Acetoacetyl-CoA + CoA | cytosol | 2.3.1.9 | BD_RS01860 [WP_011162993_1] or BD_RS08365 [WP_011164295_1] or BD_RS09565 [WP_011164540_1] | -
3-hydroxyacyl-CoA dehydrogenase (acetoacetyl-CoA) | Acetoacetyl-CoA + H+ + NADH ⇌ (S)-3-Hydroxybutanoyl-CoA + NAD+ | cytosol | 1.1.1.35 | BD_RS08370 [WP_011164296_1] or BD_RS08425 [WP_011164308_1] | -
3-hydroxyacyl-CoA dehydrogenase (acetoacetyl-CoA) | (S)-3-Hydroxybutanoyl-CoA + NAD+ → Acetoacetyl-CoA + H+ + NADH | cytosol | 1.1.1.35 | BD_RS04300 [WP_011163475_1] or BD_RS08370 [WP_011164296_1] | -
3-ketoacyl-CoA thiolase | Acetoacetyl-CoA + CoA → 2 Acetyl-CoA | cytosol | 2.3.1.9 | BD_RS08365 [WP_011164295_1] or BD_RS09565 [WP_011164540_1] | -
Acetyl-CoA C-acyltransferase (butanoyl-CoA) (r) | Acetyl-CoA + Butanoyl-CoA ⇌ 3-Oxohexanoyl-CoA + CoA | cytosol | 2.3.1.9 | BD_RS01860 [WP_011162993_1] or BD_RS08365 [WP_011164295_1] or BD_RS09565 [WP_011164540_1] | -
3-hydroxyacyl-CoA dehydrogenase (3-oxohexanoyl-CoA) | 3-Oxohexanoyl-CoA + H+ + NADH ⇌ (S)-3-Hydroxyhexanoyl-CoA + NAD+ | cytosol | 1.1.1.35 | BD_RS08370 [WP_011164296_1] or BD_RS08425 [WP_011164308_1] | -
3-hydroxyacyl-CoA dehydrogenase (3-oxohexanoyl-CoA) | (S)-3-Hydroxyhexanoyl-CoA + NAD+ → 3-Oxohexanoyl-CoA + H+ + NADH | cytosol | 1.1.1.35 | BD_RS04300 [WP_011163475_1] or BD_RS08370 [WP_011164296_1] | -
Acetyl-CoA C-acyltransferase (hexanoyl-CoA) (r) | Acetyl-CoA + Hexanoyl-CoA (n-C6:0CoA) ⇌ 3-Oxooctanoyl-CoA + CoA | cytosol | 2.3.1.9 | BD_RS01860 [WP_011162993_1] or BD_RS08365 [WP_011164295_1] or BD_RS09565 [WP_011164540_1] | -
3-hydroxyacyl-CoA dehydrogenase (3-oxooctanoyl-CoA) | 3-Oxooctanoyl-CoA + H+ + NADH ⇌ (S)-3-Hydroxyoctanoyl-CoA + NAD+ | cytosol | 1.1.1.35 | BD_RS08370 [WP_011164296_1] or BD_RS08425 [WP_011164308_1] | -
3-hydroxyacyl-CoA dehydrogenase (3-oxooctanoyl-CoA) | (S)-3-Hydroxyoctanoyl-CoA + NAD+ → 3-Oxooctanoyl-CoA + H+ + NADH | cytosol | 1.1.1.35 | BD_RS04300 [WP_011163475_1] or BD_RS08370 [WP_011164296_1] | -
Acetyl-CoA C-acyltransferase (octanoyl-CoA) (r) | Acetyl-CoA + Octanoyl-CoA (n-C8:0CoA) ⇌ 3-Oxodecanoyl-CoA + CoA | cytosol | 2.3.1.9 | BD_RS01860 [WP_011162993_1] or BD_RS08365 [WP_011164295_1] or BD_RS09565 [WP_011164540_1] | -
3-hydroxyacyl-CoA dehydrogenase (3-oxodecanoyl-CoA) | 3-Oxodecanoyl-CoA + H+ + NADH ⇌ (S)-3-Hydroxydecanoyl-CoA + NAD+ | cytosol | 1.1.1.35 | BD_RS08370 [WP_011164296_1] or BD_RS08425 [WP_011164308_1] | -
3-hydroxyacyl-CoA dehydratase (3-hydroxydecanoyl-CoA) | (S)-3-Hydroxydecanoyl-CoA ⇌ Trans-Dec-2-enoyl-CoA + H2O | cytosol | 4.2.1.74 | BD_RS08370 [WP_011164296_1] or BD_RS08430 [WP_011164309_1] or BD_RS12305 [WP_011165085_1] | -
Acyl-CoA dehydrogenase (decanoyl-CoA) | Decanoyl-CoA (n-C10:0CoA) + FAD ⇌ Trans-Dec-2-enoyl-CoA + FADH2 | cytosol | 1.3.99.3 | BD_RS09940 [WP_011164612_1] or BD_RS13395 [WP_011165305_1] | -
3-hydroxyacyl-CoA dehydrogenase (3-oxodecanoyl-CoA) | (S)-3-Hydroxydecanoyl-CoA + NAD+ → 3-Oxodecanoyl-CoA + H+ + NADH | cytosol | 1.1.1.35 | BD_RS04300 [WP_011163475_1] or BD_RS08370 [WP_011164296_1] | -
Acetyl-CoA C-acyltransferase (dodecanoyl-CoA) (r) | Acetyl-CoA + Dodecanoyl-CoA (n-C12:0CoA) ⇌ 3-Oxotetradecanoyl-CoA + CoA | cytosol | 2.3.1.9 | BD_RS01860 [WP_011162993_1] or BD_RS08365 [WP_011164295_1] or BD_RS09565 [WP_011164540_1] | -
3-hydroxyacyl-CoA dehydrogenase (3-oxotetradecanoyl-CoA) | 3-Oxotetradecanoyl-CoA + H+ + NADH ⇌ (S)-3-Hydroxytetradecanoyl-CoA + NAD+ | cytosol | 1.1.1.35 | BD_RS08370 [WP_011164296_1] or BD_RS08425 [WP_011164308_1] | -
3-hydroxyacyl-CoA dehydrogenase (3-oxotetradecanoyl-CoA) | (S)-3-Hydroxytetradecanoyl-CoA + NAD+ → 3-Oxotetradecanoyl-CoA + H+ + NADH | cytosol | 1.1.1.35 | BD_RS04300 [WP_011163475_1] or BD_RS08370 [WP_011164296_1] | -
Acetyl-CoA C-acyltransferase (tetradecanoyl-CoA) (r) | Acetyl-CoA + Tetradecanoyl-CoA (n-C14:0CoA) ⇌ 3-Oxohexadecanoyl-CoA + CoA | cytosol | 2.3.1.9 | BD_RS01860 [WP_011162993_1] or BD_RS08365 [WP_011164295_1] or BD_RS09565 [WP_011164540_1] | -
3-hydroxyacyl-CoA dehydrogenase (3-oxohexadecanoyl-CoA) | 3-Oxohexadecanoyl-CoA + H+ + NADH ⇌ (S)-3-Hydroxyhexadecanoyl-CoA + NAD+ | cytosol | 1.1.1.35 | BD_RS08370 [WP_011164296_1] or BD_RS08425 [WP_011164308_1] | -
3-hydroxyacyl-CoA dehydrogenase (3-oxohexadecanoyl-CoA) | (S)-3-Hydroxyhexadecanoyl-CoA + NAD+ → 3-Oxohexadecanoyl-CoA + H+ + NADH | cytosol | 1.1.1.35 | BD_RS04300 [WP_011163475_1] or BD_RS08370 [WP_011164296_1] | -
Acetyl-CoA acyltransferase (hexadecanoyl-CoA), (r) | 3-Oxooctadecanoyl-CoA + CoA ⇌ Acetyl-CoA + Palmitoyl-CoA (n-C16:0CoA) | cytosol | - | BD_RS01860 [WP_011162993_1] or BD_RS08365 [WP_011164295_1] or BD_RS09565 [WP_011164540_1] | -
Acetyl-CoA carboxylase | Acetyl-CoA + ATP + Bicarbonate → ADP + H+ + Malonyl-CoA + Phosphate | cytosol | 6.4.1.2 | BD_RS17660 [WP_011166158_1] and BD_RS17670 [WP_011166160_1] | -
Acetyl-CoA C-acyltransferase (decanoyl-CoA) (r) | 3-Oxododecanoyl-CoA + CoA → Acetyl-CoA + Decanoyl-CoA (n-C10:0CoA) | cytosol | 2.3.1.9 | BD_RS01860 [WP_011162993_1] or BD_RS08365 [WP_011164295_1] or BD_RS09565 [WP_011164540_1] | -
3-hydroxyacyl-CoA dehydrogenase (3-oxododecanoyl-CoA) | 3-Oxododecanoyl-CoA + H+ + NADH ⇌ (S)-3-Hydroxydodecanoyl-CoA + NAD+ | cytosol | 1.1.1.35 | BD_RS08370 [WP_011164296_1] or BD_RS08425 [WP_011164308_1] | -
3-hydroxyacyl-CoA dehydrogenase (3-oxododecanoyl-CoA) | (S)-3-Hydroxydodecanoyl-CoA + NAD+ → 3-Oxododecanoyl-CoA + H+ + NADH | cytosol | 1.1.1.35 | BD_RS04300 [WP_011163475_1] or BD_RS08370 [WP_011164296_1] | -
3-hydroxyacyl-CoA dehydrogenase (3-oxooctadecanoyl-CoA), peroxisomal | 3-Oxooctadecanoyl-CoA + H+ + NADH ⇌ (S)-3-Hydroxyoctadecanoyl-CoA + NAD+ | cytosol | 1.1.1.35 | BD_RS08370 [WP_011164296_1] or BD_RS08425 [WP_011164308_1] | -
3-hydroxyacyl-CoA dehydrogenase (3-oxooctadecanoyl-CoA) | (S)-3-Hydroxyoctadecanoyl-CoA + NAD+ → 3-Oxooctadecanoyl-CoA + H+ + NADH | cytosol | 1.1.1.35 | BD_RS04300 [WP_011163475_1] or BD_RS08370 [WP_011164296_1] | -

Genes: BD_RS01860, BD_RS08365, BD_RS09565, BD_RS17660, BD_RS17670, BD_RS09940, BD_RS13395, BD_RS01295, fabF, BD_RS09180, acpP, BD_RS02370, BD_RS04300, BD_RS08370, BD_RS08430, BD_RS12305, BD_RS08425, fabG, fabD, BD_RS02340